One subsystem of Arthrobacter_CORRECTED (javiersolerasanchez/TFG_MicrobialCommunity), a genome-scale metabolic model of an organism or community that the file does not name: 16 reactions and 3 genes.
The model file names no subsystems; reactions are grouped by the subsystem or pathway that their identifiers have in BiGG, VMH, KEGG or MetaCyc, so a group may be only a fragment of its pathway.

- CTP [cytosol_0] + 1,2-diacyl-sn-glycerol 3-phosphate [cytosol] <-> PPi [cytosol_0] + CDP-diacylglycerol [cytosol]. Reaction Added from: gene association: original name:CTP:phosphatidate cytidyltransferase added from:Arthrobacter_aurescens_TC1_SEED_model (EC 2.7.7.41), no gene assigned.
- Glycerol-3-phosphate [cytosol_0] + CDP-diacylglycerol [cytosol] <-> CMP [cytosol_0] + Phosphatidylglycerophosphate [cytosol]. Reaction Added from: gene association: original name:CDPdiacylglycerol:sn-glycerol-3-phosphate 3-phosphatidyltransferase added from:Arthrobacter_aurescens_TC1_SEED_model (EC 2.7.8.5), no gene assigned.
- CDP-diacylglycerol [cytosol] + Phosphatidylglycerol [cytosol] <-> CMP [cytosol_0] + Cardiolipin [cytosol]. rxn06081 (EC 2.7.8.-), no gene assigned.
- 2 Phosphatidylglycerol [cytosol] <-> Glycerol [cytosol_0] + Cardiolipin [cytosol]. Reaction Added from: gene association: original name:cardiolipin synthase added from:Arthrobacter_aurescens_TC1_SEED_model (EC 2.7.8.-), no gene assigned.
- H2O [cytosol_0] + Phosphatidylglycerol [cytosol] -> Glycerol-3-phosphate [cytosol_0] + 1,2-Diacyl-sn-glycerol [cytosol]. Reaction Added from: gene association: original name:Phosphatidylglycerol cholinephosphohydrolase added from:Arthrobacter_aurescens_TC1_SEED_model (EC 3.1.4.3), no gene assigned.
- NAD + Glycerol-3-phosphate -> NADH + H+ + Glycerone-phosphate in the cytosol_0. sn-Glycerol-3-phosphate:NAD+ 2-oxidoreductase (EC 1.1.1.8, 1.1.1.94), encoded by kb|g.684.peg.1403.
- NADP + Glycerol-3-phosphate <-> NADPH + H+ + Glycerone-phosphate in the cytosol_0. sn-Glycerol-3-phosphate:NADP+ 2-oxidoreductase (EC 1.1.1.94), encoded by kb|g.684.peg.1403.
- H2O [cytosol_0] + 2-Lysolecithin [cytosol] -> Carboxylic acid [cytosol] + H+ [cytosol_0] + Glycerophosphocholine [cytosol_0]. Reaction Added from: gene association: original name:1-Acyl-sn-glycero-3-phosphocholine acylhydrolase added from:Arthrobacter_aurescens_TC1_SEED_model (EC 3.1.1.5), no gene assigned.
- H2O + Glycerophosphocholine -> Glycerol-3-phosphate + Choline in the cytosol_0. sn-Glycero-3-phosphocholine glycerophosphohydrolase (EC 3.1.4.2, 3.1.4.46), encoded by kb|g.684.peg.4275 or kb|g.684.peg.3545.
- H2O [cytosol_0] + Lecithin [cytosol] -> Phosphocholine [cytosol] + 1,2-Diacyl-sn-glycerol [cytosol]. Reaction Added from: gene association: original name:Phosphatidylcholine cholinephosphohydrolase added from:Arthrobacter_aurescens_TC1_SEED_model (EC 3.1.4.3), no gene assigned.
- H2O [cytosol_0] + H+ [cytosol_0] + Phosphatidylethanolamine [cytosol] -> Phosphoethanolamine [cytosol] + 1,2-Diacyl-sn-glycerol [cytosol]. Reaction Added from: gene association: original name:Phosphatidylethanolamine cholinephosphohydrolase added from:Arthrobacter_aurescens_TC1_SEED_model (EC 3.1.4.3), no gene assigned.
- H2O [cytosol_0] + Phosphatidylethanolamine [cytosol] -> Carboxylic acid [cytosol] + H+ [cytosol_0] + L-1-Lysophosphatidylethanolamine [cytosol]. Reaction Added from: gene association: original name:Phosphatidylethanolamine 1-acylhydrolase added from:Arthrobacter_aurescens_TC1_SEED_model (EC 3.1.1.32), no gene assigned.
- H2O [cytosol_0] + L-1-Lysophosphatidylethanolamine [cytosol] -> Carboxylic acid [cytosol] + Glycerophosphoethanolamine [cytosol_0]. Reaction Added from: gene association: original name:L-2-Lysophosphatidylethanolamine aldehydohydrolase added from:Arthrobacter_aurescens_TC1_SEED_model (EC 3.1.1.5), no gene assigned.
- H2O + Glycerophosphoethanolamine -> Glycerol-3-phosphate + Aminoethanol in the cytosol_0. sn-Glycero-3-phosphoethanolamine glycerophosphohydrolase (EC 3.1.4.2, 3.1.4.46), encoded by kb|g.684.peg.4275 or kb|g.684.peg.3545.
- L-Serine [cytosol_0] + Phosphatidylethanolamine [cytosol] <-> Aminoethanol [cytosol_0] + ps_BS [cytosol]. rxn07254 (EC 2.7.8.29), no gene assigned.
- H+ [cytosol_0] + ps_BS [cytosol] -> CO2 [cytosol_0] + Phosphatidylethanolamine [cytosol]. Reaction Added from: gene association: original name:Phsophatidyl-L-serine carboxy-lyase added from:Arthrobacter_aurescens_TC1_SEED_model (EC 4.1.1.65), no gene assigned.

Subsystem: Glycerophospholipid metabolism